One subsystem of agita_genomic (mishakula-group/Dechloromonas_agitata_GSM), a genome-scale metabolic model of an organism or community that the file does not name: 51 reactions and 17 genes.

reaction | equation | compartment | EC | gene rule | PMID
ATP phosphohydrolase | H2O-c0 + ATP-c0 -> Phosphate-c0 + H+-c0 + ADP-c0 | cytosol | 7.1.2.2, 3.6.3.14 | (NZ_KI912532_1_1004629_1003229 and NZ_KI912532_1_1007083_1005554) or NZ_KI912532_1_1418424_1419413 or NZ_KI912532_1_297616_298392 or NZ_KI912532_1_2990090_2991106 or NZ_KI912532_1_694196_692751 | -
ATP:2'-deoxy-5-hydroxymethylcytidine-5'-diphosphate phosphotransferase | ATP-c0 + 2'-Deoxy-5-hydroxymethylcytidine-5'-diphosphate <-> ADP-c0 + 2'-Deoxy-5-hydroxymethylcytidine-5'-triphosphate | cytosol | 2.7.4.6 | NZ_KI912532_1_2132336_2132755 | -
ATP:5-hydroxymethyldeoxycytidylate phosphotransferase | ADP-c0 + 2'-Deoxy-5-hydroxymethylcytidine-5'-diphosphate <-> H+-c0 + ATP-c0 + 5-Hydroxymethyldeoxycytidylate | cytosol | 2.7.4.12, 2.7.4.13, 2.7.4.9 | NZ_KI912532_1_1263520_1264131 or NZ_KI912532_1_2754428_2753820 | -
ATP:UDP phosphotransferase | ATP-c0 + UDP-c0 <-> ADP-c0 + UTP-c0 | cytosol | 2.7.4.6 | NZ_KI912532_1_2132336_2132755 | -
ATP:GDP phosphotransferase | ATP-c0 + GDP-c0 <-> ADP-c0 + GTP-c0 | cytosol | 2.7.4.6 | NZ_KI912532_1_2132336_2132755 | -
ATP:nucleoside-diphosphate phosphotransferase | ATP-c0 + NDP <-> ADP-c0 + NTP | cytosol | 2.7.4.6 | NZ_KI912532_1_2132336_2132755 | -
ATP:CDP phosphotransferase | ATP-c0 + CDP-c0 <-> ADP-c0 + CTP-c0 | cytosol | 2.7.4.6 | NZ_KI912532_1_2132336_2132755 | -
ATP:IDP phosphotransferase | ATP-c0 + IDP-c0 <-> ADP-c0 + ITP-c0 | cytosol | 2.7.4.6 | NZ_KI912532_1_2132336_2132755 | -
ATP:dADP phosphotransferase | ATP-c0 + dADP-c0 <-> ADP-c0 + dATP-c0 | cytosol | 2.7.4.6 | NZ_KI912532_1_2132336_2132755 | -
ATP:dGDP phosphotransferase | ATP-c0 + dGDP-c0 <-> ADP-c0 + dGTP-c0 | cytosol | 2.7.4.6 | NZ_KI912532_1_2132336_2132755 | -
ATP:dGMP phosphotransferase | H+-c0 + ATP-c0 + dGMP-c0 <-> ADP-c0 + dGDP-c0 | cytosol | 2.7.4.8 | NZ_KI912532_1_1263526_1264131 or NZ_KI912532_1_2754428_2753820 | -
ATP:dTDP phosphotransferase | ATP-c0 + dTDP-c0 <-> ADP-c0 + TTP-c0 | cytosol | 2.7.4.6 | NZ_KI912532_1_2132336_2132755 | -
ATP:dTMP phosphotransferase | H+-c0 + ATP-c0 + dTMP-c0 <-> ADP-c0 + dTDP-c0 | cytosol | 2.7.4.12, 2.7.4.13, 2.7.4.9 | NZ_KI912532_1_1263520_1264131 or NZ_KI912532_1_2754428_2753820 | -
ATP:dUMP phosphotransferase | H+-c0 + ATP-c0 + dUMP-c0 <-> ADP-c0 + dUDP-c0 | cytosol | 2.7.4.12, 2.7.4.13, 2.7.4.9 | NZ_KI912532_1_2754428_2753820 | -
ATP:dCDP phosphotransferase | ATP-c0 + dCDP-c0 <-> ADP-c0 + dCTP-c0 | cytosol | 2.7.4.6 | NZ_KI912532_1_2132336_2132755 | -
ATP:dUDP phosphotransferase | ATP-c0 + dUDP-c0 <-> ADP-c0 + dUTP-c0 | cytosol | 2.7.4.6 | NZ_KI912532_1_2132336_2132755 | -
ATP:dIDP phosphotransferase | ATP-c0 + dIDP-c0 <-> ADP-c0 + dITP-c0 | cytosol | 2.7.4.6 | NZ_KI912532_1_2132336_2132755 | -
2'-Deoxyadenosine 5'-diphosphate:oxidized-thioredoxin 2'-oxidoreductase | ADP-c0 + trdrd-c0 -> H2O-c0 + dADP-c0 + trdox-c0 | cytosol | 1.17.4.1 | NZ_KI912532_1_3023472_3026126 and NZ_KI912532_1_3027192_3028181 | -
NAD+ phosphohydrolase | H2O-c0 + NAD-c0 -> 2 H+-c0 + AMP-c0 + Nicotinamide ribonucleotide-c0 | cytosol | 3.6.1.9, 3.6.1.12, 3.6.1.65 | NZ_KI912532_1_2679680_2680441 or NZ_KI912532_1_3502391_3501948 or NZ_KI912532_1_676148_675546 | -
TMDSf | 5-10-Methylenetetrahydrofolate + dUMP-c0 + FMNH2-c0 <-> H+-c0 + FMN-c0 + Tetrahydrofolate + dTMP-c0 | cytosol | 2.1.1.45 | NZ_KI912532_1_1518972_1518181 | -
UTP phosphohydrolase | H2O-c0 + UTP-c0 -> Phosphate-c0 + H+-c0 + UDP-c0 | cytosol | 3.6.1.15 | - | -
2'-Deoxyuridine 5'-diphosphate:oxidized-thioredoxin 2'-oxidoreductase | UDP-c0 + trdrd-c0 -> H2O-c0 + dUDP-c0 + trdox-c0 | cytosol | 1.17.4.1 | NZ_KI912532_1_3023472_3026126 and NZ_KI912532_1_3027192_3028181 | -
FAD nucleotidohydrolase | H2O-c0 + FAD-c0 -> 2 H+-c0 + AMP-c0 + FMN-c0 | cytosol | 3.6.1.9, 3.6.1.12, 3.6.1.65 | NZ_KI912532_1_3502391_3501948 or NZ_KI912532_1_676148_675546 | -
UDP-glucose glucophosphohydrolase | H2O-c0 + UDP-glucose-c0 -> 2 H+-c0 + UMP-c0 + Glucose-1-phosphate-c0 | cytosol | 3.6.1.9, 3.6.1.12, 3.6.1.65 | NZ_KI912532_1_3502391_3501948 or NZ_KI912532_1_676148_675546 | -
GTP phosphohydrolase | H2O-c0 + GTP-c0 -> Phosphate-c0 + H+-c0 + GDP-c0 | cytosol | 3.6.1.15 | - | -
2'-Deoxyguanosine 5'-diphosphate:oxidized-thioredoxin 2'-oxidoreductase | GDP-c0 + trdrd-c0 -> H2O-c0 + dGDP-c0 + trdox-c0 | cytosol | 1.17.4.1 | NZ_KI912532_1_3023472_3026126 and NZ_KI912532_1_3027192_3028181 | -
GTP diphosphohydrolase (diphosphate-forming) | H2O-c0 + GTP-c0 -> PPi-c0 + 2 H+-c0 + GMP-c0 | cytosol | 3.6.1.9, 3.6.1.12, 3.6.1.65 | NZ_KI912532_1_3502391_3501948 or NZ_KI912532_1_676148_675546 | -
3'-phosphoadenylyl-sulfate sulfohydrolase | H2O-c0 + 3-phosphoadenylylsulfate-c0 -> 2 H+-c0 + Adenosine 3-5-bisphosphate-c0 + Sulfate-c0 | cytosol | 3.6.1.9, 3.6.1.12, 3.6.1.65 | NZ_KI912532_1_3502391_3501948 or NZ_KI912532_1_676148_675546 | -
CTP phosphohydrolase | H2O-c0 + CTP-c0 -> Phosphate-c0 + H+-c0 + CDP-c0 | cytosol | 3.6.1.15 | - | -
2'-Deoxycytidine diphosphate:oxidized-thioredoxin 2'-oxidoreductase | CDP-c0 + trdrd-c0 -> H2O-c0 + dCDP-c0 + trdox-c0 | cytosol | 1.17.4.1 | NZ_KI912532_1_3023472_3026126 and NZ_KI912532_1_3027192_3028181 | -
Thiamin diphosphate phosphohydrolase | H2O-c0 + TPP-c0 -> Phosphate-c0 + 2 H+-c0 + Thiamine phosphate-c0 | cytosol | 3.6.1.15 | - | -
Uridine triphosphate pyrophosphohydrolase | H2O-c0 + UTP-c0 -> PPi-c0 + 2 H+-c0 + UMP-c0 | cytosol | 3.6.1.9, 3.6.1.12, 3.6.1.65 | NZ_KI912532_1_3502391_3501948 or NZ_KI912532_1_676148_675546 | -
ITP phosphohydrolase | H2O-c0 + ITP-c0 -> Phosphate-c0 + H+-c0 + IDP-c0 | cytosol | 3.6.1.15 | - | -
Inosine 5'-triphosphate pyrophosphohydrolase | H2O-c0 + ITP-c0 -> PPi-c0 + 2 H+-c0 + IMP-c0 | cytosol | 3.6.1.9, 3.6.1.12, 3.6.1.65 | NZ_KI912532_1_3502391_3501948 or NZ_KI912532_1_676148_675546 | -
2'-Deoxyguanosine 5'-triphosphate diphosphohydrolase | H2O-c0 + dGTP-c0 -> PPi-c0 + 2 H+-c0 + dGMP-c0 | cytosol | 3.6.1.9, 3.6.1.12, 3.6.1.65 | NZ_KI912532_1_3502391_3501948 or NZ_KI912532_1_676148_675546 | -
dUTP nucleotidohydrolase | H2O-c0 + dUTP-c0 -> PPi-c0 + 2 H+-c0 + dUMP-c0 | cytosol | 3.6.1.9, 3.6.1.12, 3.6.1.65 | NZ_KI912532_1_3502391_3501948 or NZ_KI912532_1_676148_675546 | -
5,10-Methylenetetrahydrofolate:dUMP C-methyltransferase | 5-10-Methylenetetrahydrofolate + dUMP-c0 -> Dihydrofolate-c0 + dTMP-c0 | cytosol | 2.1.1.45 | NZ_KI912532_1_1518972_1518181 | -
NTP phosphohydrolase | H2O-c0 + NTP -> Phosphate-c0 + H+-c0 + NDP | cytosol | 3.6.1.15 | - | -
dUTP nucleotidohydrolase | H2O-c0 + dUTP-c0 -> Phosphate-c0 + H+-c0 + dUDP-c0 | cytosol | 3.6.1.15 | - | -
XTP pyrophosphohydrolase | H2O-c0 + XTP-c0 -> PPi-c0 + 2 H+-c0 + XMP-c0 | cytosol | 3.6.1.9, 3.6.1.12, 3.6.1.65 | NZ_KI912532_1_3502391_3501948 or NZ_KI912532_1_676148_675546 | -
Deamino-NAD+ nucleotidohydrolase | H2O-c0 + Deamido-NAD-c0 -> 2 H+-c0 + AMP-c0 + Nicotinate ribonucleotide-c0 | cytosol | 3.6.1.9, 3.6.1.12, 3.6.1.65 | NZ_KI912532_1_2679680_2680441 or NZ_KI912532_1_3502391_3501948 or NZ_KI912532_1_676148_675546 | -
Dephospho-CoA nucleotidohydrolase | H2O-c0 + Dephospho-CoA-c0 -> 2 H+-c0 + AMP-c0 + Phosphopantetheine-c0 | cytosol | 3.6.1.9, 3.6.1.12, 3.6.1.65 | NZ_KI912532_1_3502391_3501948 or NZ_KI912532_1_676148_675546 | -
2'-Deoxyinosine-5'-triphosphate pyrophosphohydrolase | H2O-c0 + dITP-c0 -> PPi-c0 + 2 H+-c0 + dIMP-c0 | cytosol | 3.6.1.9, 3.6.1.12, 3.6.1.65 | NZ_KI912532_1_3502391_3501948 or NZ_KI912532_1_676148_675546 | -
2'-Deoxyribonucleoside diphosphate:oxidized-thioredoxin 2'-oxidoreductase | H2O-c0 + trdox-c0 + 2'-Deoxyribonucleoside diphosphate <-> trdrd-c0 + Ribonucleoside diphosphate | cytosol | 1.17.4.1 | NZ_KI912532_1_3023472_3026126 and NZ_KI912532_1_3027192_3028181 | -
nucleoside-triphosphatase (dITP) | H2O-c0 + dITP-c0 -> Phosphate-c0 + H+-c0 + dIDP-c0 | cytosol | 3.6.1.15 | - | -
nucleoside triphosphate phosphohydrolase | H2O-c0 + dGTP-c0 -> Phosphate-c0 + H+-c0 + dGDP-c0 | cytosol | 3.6.1.15 | - | -
nucleoside triphosphate phosphohydrolase | H2O-c0 + dATP-c0 -> Phosphate-c0 + H+-c0 + dADP-c0 | cytosol | 3.6.1.15 | - | -
nucleoside triphosphate phosphohydrolase | H2O-c0 + dCTP-c0 -> Phosphate-c0 + H+-c0 + dCDP-c0 | cytosol | 3.6.1.15 | - | -
inosine triphosphate pyrophosphatase | H2O-c0 + 6-Thioinosine-5'-triphosphate -> PPi-c0 + H+-c0 + 6-Thioinosine 5'-monophosphate-c0 | cytosol | 3.6.1.9, 3.6.1.12, 3.6.1.65 | NZ_KI912532_1_3502391_3501948 or NZ_KI912532_1_676148_675546 | -
NUCLEOSIDE-TRIPHOSPHATASE-RXN | H2O-c0 + TTP-c0 -> Phosphate-c0 + H+-c0 + dTDP-c0 | cytosol | 3.6.1.15 | - | -
ATP:deoxynucleoside-phosphate phosphotransferase | ATP-c0 + Deoxynucleoside phosphate <-> ADP-c0 + Deoxynucleoside diphosphate | cytosol | 2.7.4.12, 2.7.4.13, 2.7.4.9 | NZ_KI912532_1_1263520_1264131 or NZ_KI912532_1_2754428_2753820 or NZ_KI912532_1_3307739_3307098 | -

Subsystem: pyrimidine deoxyribonucleotides de novo biosynthesis I